One subsystem of Lactobacillus pobuzihii strain NBRC 103219 (Tjmoutinho/Lactobacillus), a genome-scale metabolic model of Ligilactobacillus pobuzihii: 4 reactions and 4 genes.
The model file names no subsystems; reactions are grouped by the subsystem or pathway that their identifiers have in BiGG, VMH, KEGG or MetaCyc, so a group may be only a fragment of its pathway.

1. 1D-myo-Inositol 1-phosphate phosphohydrolase, EC 3.1.3.25
   H2O + Inositol 1-phosphate → Phosphate + L-Inositol  (cytosol)
   Genes: 449659_._4_._peg_._1286

2. ATP:1D-myo-inositol-1,3,4,6-tetrakisphosphate 5-phosphotransferase, EC 2.7.1.140
   ATP + Inositol 1,3,4,6-tetrakisphosphate ⇌ ADP + Inositol 1,3,4,5,6-pentakisphosphate  (cytosol)
   Genes: 449659_._4_._peg_._2012 or 449659_._4_._peg_._2218

3. myo-inositol-hexakisphosphate 4-phosphohydrolase, EC 3.1.3.26, 3.1.3.62
   H2O + Phytate ⇌ Phosphate + H+ + Inositol 1,2,3,5,6-pentakisphosphate  (cytosol)
   Genes: 449659_._4_._peg_._1667

4. 1D-myo-Inositol 4-phosphate phosphohydrolase, EC 3.1.3.25
   H2O + Inositol 4-phosphate → Phosphate + L-Inositol  (cytosol)
   Genes: 449659_._4_._peg_._1286

Genes: 449659_._4_._peg_._1286, 449659_._4_._peg_._2012, 449659_._4_._peg_._2218, 449659_._4_._peg_._1667

Subsystem: Inositol phosphate metabolism